# Hexuronide and Hexuronate Degradation (SMP0427917)

Organism: Bacteroides fluxus YIT 12057
Category: Metabolite Pathway / Metabolic
Propagated by homology from SMP0000854

## Summary
Beta-D-glucuronosides, D-glucuronate and D-fructuronate can be used as a source of carbon for E.coli. They are imported into E.coli's periplasmic space by membrane-associated protein (UidC/gusC), and are further imported into cytoplasm by hydrogen symporter. Beta-glucuronides undergoes hydrolysis by beta-D-glucuronidase to form D-glucuronate. D-glucuronate is isomerized by D-glucuronate isomerase to form D-fructuronate. D-fructuronate is further reduced to D-mannonate by D-mannonate oxidoreductase. D-mannonate dehydratase dehydrated to yield 2-dehydro-3-deoxy-D-gluconate. At this point, a common enzyme, 2-keto-3-deoxygluconokinase, phosphorylates 2-dehydro-3-deoxy-D-gluconate to yield 2-dehydro-3-deoxy-D-gluconate-6-phosphate. This product is then process by KHG/KDPG aldolase which in turn produces D-Glyceraldehyde 3-phosphate and Pyruvic Acid which then go into their respective sub pathways: glycolysis and pyruvate dehydrogenase. The pathway can also start from 3 other points: a hydrogen ion symporter (gluconate/fructuronate transporter GntP) of D-fructuronate, a hydrogen ion symporter (Hexuronate transporter) of aldehydo-D-galacturonate that spontaneously turns into D-tagaturonate. This compound can also be obtained by the reaction of aldehydo-L-galactonate with a NAD dependent l-galactonate oxidoreductase resulting in the release of NADH, hydrogen ion. Tagaturonate then undergoes an NADH-dependent reduction to D-altronate through an altronate oxidoreductase. D-altronate undergoes dehydration to yield 2-dehydro-3-deoxy-D-gluconate, the third and last point where the reaction can start from a hydrogen symporter of a 2-dehydro-3-deoy-D-gluconate.